One subsystem of AGORA2 Lactobacillus paracasei subsp paracasei Lpp49, a genome-scale metabolic model of Lactobacillus paracasei subsp paracasei Lpp49, version 2.01: 4 reactions and 5 genes.
Reactions are grouped by the subsystem they have in other AGORA2 strains.

1. Dimethylallyltranstransferase, EC 2.5.1.1
   Dimethylallyl diphosphate + Isopentenyl diphosphate → Geranyl diphosphate + Diphosphate  (cytoplasm)
   Genes: LPP49_RS09075 and unknown genes
   Rhea 22411; KEGG R01658; MetaNetX MNXR97512

2. Geranyltranstransferase, EC 2.5.1.10
   Geranyl diphosphate + Isopentenyl diphosphate → Farnesyl diphosphate + Diphosphate  (cytoplasm)
   Genes: (unknown gene and LPP49_RS09075 and unknown genes or LPP49_RS09075
   Rhea 19364; KEGG R02003; MetaNetX MNXR99634

3. Farnesyltranstransferase, EC 2.5.1.29
   Farnesyl diphosphate + Isopentenyl diphosphate → 2-trans,6-trans,10-trans-geranylgeranyl diphosphate(3-) + Diphosphate  (cytoplasm)
   Genes: LPP49_RS12045 or LPP49_RS09650 or LPP49_RS09655
   MetaNetX MNXR55435

4. Farnesyltranstransferase (Trans, Trans, Cis-Geranylgeranyl Diphosphate-Generating), EC 2.5.1.-
   Farnesyl diphosphate + Isopentenyl diphosphate → Diphosphate + trans,trans,cis-Geranylgeranyl diphosphate  (cytoplasm)
   Genes: LPP49_RS09340
   MetaNetX MNXR99666

Genes: LPP49_RS09075, LPP49_RS12045, LPP49_RS09650, LPP49_RS09655, LPP49_RS09340

Subsystem: Cholesterol metabolism